Lachnobacterium_bovis_NK4B19_[LacbovNK4B19_FD]-draft (thh32/MiMiC2): L-isoleucine biosynthesis III
Organism: Lachnobacterium bovis NK4B19
12 reactions and 4 genes.

reaction | equation | compartment | EC | gene rule | PMID
pyruvate:thiamin diphosphate acetaldehydetransferase (decarboxylating) | H+ + Pyruvate + TPP → CO2 + 2-Hydroxyethyl-ThPP | cytosol | 4.1.1.1 | scaffold00001_80151_78436 or scaffold00048_9302_11002 | -
2,3-Dihydroxy-3-methylbutanoate:NADP+ oxidoreductase (isomerizing) | H+ + NADPH + ALCTT → NADP + 2,3-Dihydroxy-isovalerate | cytosol | 1.1.1.86, 1.1.1.89 | scaffold00002_120970_119999 | -
2,3-Dihydroxy-3-methylbutanoate hydro-lyase | 2,3-Dihydroxy-isovalerate → H2O + 3-Methyl-2-oxobutanoate | cytosol | 4.2.1.9 | scaffold00001_81853_80198 | -
(R)-2,3-Dihydroxy-3-methylbutanoate:NADP+ oxidoreductase (isomerizing) | NADP + 2,3-Dihydroxy-isovalerate ⇌ H+ + NADPH + 2-Oxo-3-hydroxyisovalerate | cytosol | 1.1.1.86, 1.1.1.89 | scaffold00002_120970_119999 | -
(S)-2-Acetolactate methylmutase | (2S)-2-hydroxy-2-methyl-3-oxobutanoate ⇌ 2-Oxo-3-hydroxyisovalerate | cytosol | 1.1.1.86, 1.1.1.89 | scaffold00002_120970_119999 | -
(S)-2-Aceto-2-hydroxybutanoate:NADP+ oxidoreductase (isomerizing) | 2-Aceto-2-hydroxybutanoate ⇌ (R)-3-Hydroxy-3-methyl-2-oxopentanoate | cytosol | 1.1.1.86, 1.1.1.89 | scaffold00002_120970_119999 | -
(R)-2,3-Dihydroxy-3-methylpentanoate:NADP+ oxidoreductase (isomerizing) | NADP + 2,3-Dihydroxy-3-methylvalerate ⇌ H+ + NADPH + (R)-3-Hydroxy-3-methyl-2-oxopentanoate | cytosol | 1.1.1.86, 1.1.1.89 | scaffold00002_120970_119999 | -
ketol-acid reductoisomerase (2-Acetolactate) | H+ + NADPH + 2-Aceto-2-hydroxybutanoate ⇌ NADP + 2,3-Dihydroxy-3-methylvalerate | cytosol | 1.1.1.86, 1.1.1.89 | scaffold00002_120970_119999 | -
(R)-2,3-Dihydroxy-3-methylpentanoate hydro-lyase | 2,3-Dihydroxy-3-methylvalerate → H2O + 3MOP | cytosol | 4.2.1.9 | scaffold00001_81853_80198 | -
dihydroxy-acid dehydratase (2,3-dihydroxy-3-methylpentanoate) | 2,3-Dihydroxy-3-methylvalerate → H2O + (R)-2-Oxo-3-methylpentanoate | cytosol | 4.2.1.9 | scaffold00001_81853_80198 | -
(R)-2,3-Dihydroxy-3-methylbutanoate:NADP+ oxidoreductase (isomerizing) | NADP + (2R)-2,3-dihydroxy-3-methylbutanoate ⇌ H+ + NADPH + (2S)-2-hydroxy-2-methyl-3-oxobutanoate | cytosol | 1.1.1.86, 1.1.1.89 | scaffold00002_120970_119999 | -
(R)-2,3-Dihydroxy-3-methylbutanoate hydro-lyase | (2R)-2,3-dihydroxy-3-methylbutanoate → H2O + 3-Methyl-2-oxobutanoate | cytosol | 4.2.1.9 | scaffold00001_81853_80198 | -

Genes: scaffold00001_80151_78436, scaffold00048_9302_11002, scaffold00001_81853_80198, scaffold00002_120970_119999